Ubiquinone and other terpenoid-quinone biosynthesis in Acinetobacter baumannii 6013113
Subsystem of AGORA2 Acinetobacter baumannii 6013113, a genome-scale metabolic model of Acinetobacter baumannii 6013113, version 2.01. It holds 22 reactions and 8 genes.

reaction | equation | compartment | EC | gene rule | PMID
oxidoreductase | 2-Octaprenyl-3-methyl-6-methoxy-1,4-benzoquinone + NADPH + O2 → H2O + NADP+ + 2-Octaprenyl-3-methyl-5-hydroxy-6-methoxy-1,4-benzoquinone | cytosol | 1.14.13.- | Acinetobacter_baumannii_6013113__.RAST.CDS.2604 | -
3-demethylubiquinone-9 3-o-methyltransferase | S-Adenosyl-L-methionine + 2-Octaprenyl-3-methyl-5-hydroxy-6-methoxy-1,4-benzoquinone ⇌ S-Adenosyl-L-homocysteine + Ubiquinone-8 | cytosol | 2.1.1.64 | Acinetobacter_baumannii_6013113__.RAST.CDS.746 | -
S-adenosylmethione:2-demthylmenaquinone methyltransferase (menaquinone 7), reversed | S-Adenosyl-L-homocysteine + H+ + Menaquinone 7 → 2-Demethylmenaquinone 7 + S-Adenosyl-L-methionine | cytosol | 2.1.1.163 | - | -
1,4-dihydroxy-2-naphthoate polyprenyltransferase | 2-Demethylmenaquinone 7 + CO2 + NADH + Diphosphate → 1,4-Dihydroxy-2-naphthoate + all-trans-Heptaprenyl diphosphate + NAD+ | cytosol | 2.5.1.74 | - | -
1,4-dihydroxy-2-naphthoate octaprenyltransferase | 1,4-Dihydroxy-2-naphthoate + H+ + all-trans-Octaprenyl diphosphate → 2-Demethylmenaquinol 8 + CO2 + Diphosphate | cytosol | 2.5.1.74 | - | -
S-adenosylmethione:2-demthylmenaquinole methyltransferase (menaquinone 8) | 2-Demethylmenaquinol 8 + S-Adenosyl-L-methionine → S-Adenosyl-L-homocysteine + H+ + Menaquinol 8 | cytosol | 2.1.1.163 | - | -
3-Dimethylubiquinonol 3-methyltransferase | 2-Octaprenyl-3-methyl-5-hydroxy-6-methoxy-1,4-benzoquinol + S-Adenosyl-L-methionine → S-Adenosyl-L-homocysteine + H+ + Ubiquinol-8 | cytosol | 2.1.1.64 | - | -
2-octaprenyl-6-hydroxyphenol methylase | 2-Octaprenyl-6-hydroxyphenol + S-Adenosyl-L-methionine → 2-Octaprenyl-6-methoxyphenol + S-Adenosyl-L-homocysteine + H+ | cytosol | 2.1.1.222, 2.1.1.64 | Acinetobacter_baumannii_6013113__.RAST.CDS.746 | -
2-octaprenyl-6-methoxyphenol hydroxylase | 2-Octaprenyl-6-methoxyphenol + O2 → 2-Octaprenyl-6-methoxy-1,4-benzoquinone + H2O | cytosol | 1.14.13.- | Acinetobacter_baumannii_6013113__.RAST.CDS.2603 | -
2-octaprenyl-6-methoxyphenol hydroxylase (anaerobic) | 2-Octaprenyl-6-methoxyphenol + 2 ATP + 3 H2O + NAD+ → 2-Octaprenyl-6-methoxy-1,4-benzoquinol + 2 ADP + 3 H+ + NADH + 2 phosphate | cytosol | 1.14.13.- | - | -
2-Octaprenyl-6-methoxy-benzoquinol methylase | 2-Octaprenyl-6-methoxy-1,4-benzoquinol + S-Adenosyl-L-methionine → 2-Octaprenyl-3-methyl-6-methoxy- 1,4-benzoquinol + S-Adenosyl-L-homocysteine + H+ | cytosol | 2.1.1.201 | - | -
2-Octaprenyl-3-methyl-6-methoxy-1,4-benzoquinol hydroxylase (anaerobic) | 2-Octaprenyl-3-methyl-6-methoxy- 1,4-benzoquinol + 2 ATP + 3 H2O + NAD+ → 2-Octaprenyl-3-methyl-5-hydroxy-6-methoxy-1,4-benzoquinol + 2 ADP + 3 H+ + NADH + 2 phosphate | cytosol | 1.14.13.- | - | -
Chorismate pyruvate lyase | chorismate → 4-hydroxybenzoate + Pyruvate | cytosol | 4.1.3.40 | Acinetobacter_baumannii_6013113__.RAST.CDS.3778 | -
Hydroxybenzoate octaprenyltransferase | 4-hydroxybenzoate + all-trans-Octaprenyl diphosphate → 3-Octaprenyl-4-hydroxybenzoate + Diphosphate | cytosol | 2.5.1.39 | Acinetobacter_baumannii_6013113__.RAST.CDS.3779 | -
Octaprenyl-hydroxybenzoate decarboxylase | 3-Octaprenyl-4-hydroxybenzoate + H+ → 2-Octaprenylphenol + CO2 | cytosol | 4.1.1.- | - | -
R04987 | 2-Octaprenylphenol + H+ + NADPH + O2 → 2-Octaprenyl-6-hydroxyphenol + H2O + NADP+ | cytosol | 1.14.13.- | Acinetobacter_baumannii_6013113__.RAST.CDS.1196 | -
2-Octaprenylphenol hydroxylase (anaerobic) | 2-Octaprenylphenol + 2 ATP + 3 H2O + NAD+ → 2-Octaprenyl-6-hydroxyphenol + 2 ADP + 3 H+ + NADH + 2 phosphate | cytosol | - | - | -
2 succinyl 6 hydroxy 2 4 cyclohexadiene 1 carboxylate synthase | 2-Oxoglutarate + H+ + Isochorismate ⇌ 2-Succinyl-6-hydroxy-2,4-cyclohexadiene-1-carboxylate + CO2 + Pyruvate | cytosol | 4.2.99.20, 2.2.1.9 | - | -
O-succinylbenzoate-CoA synthase | 2-Succinyl-6-hydroxy-2,4-cyclohexadiene-1-carboxylate → H2O + o-Succinylbenzoate | cytosol | 4.2.1.- | - | -
o-succinylbenzoate-CoA ligase | ATP + CoA + o-Succinylbenzoate → AMP + Diphosphate + O-Succinylbenzoyl-CoA | cytosol | 6.2.1.26 | - | -
naphthoate synthase | O-Succinylbenzoyl-CoA → CoA + 1,4-Dihydroxy-2-naphthoate | cytosol | 4.1.3.36 | - | -
isochorismate synthase | chorismate ⇌ Isochorismate | cytosol | 5.4.99.6 | Acinetobacter_baumannii_6013113__.RAST.CDS.1480 or Acinetobacter_baumannii_6013113__.RAST.CDS.3552 | -